Ascorbate and aldarate metabolism in Blautia hansenii (metagenomic species pangenome msp_0171)
Subsystem of Gut microbiome atlas model msp_0171, a genome-scale metabolic model of Blautia hansenii (metagenomic species pangenome msp_0171). It holds 6 reactions.
The model file names no subsystems; reactions are grouped by the subsystem or pathway that their identifiers have in BiGG, VMH, KEGG or MetaCyc, so a group may be only a fragment of its pathway.

reaction | equation | compartment | EC | gene rule | PMID
rxn02122: D-Glucuronolactone:NAD+ oxidoreductase | 2 H2O + NAD + Glucurone → NADH + 3 H+ + D-Glucarate | cytosol | 1.2.1.3 | - | -
rxn01989: D-Glucarate hydro-lyase | D-Glucarate → H2O + 5-Dehydro-4-deoxy-D-glucarate | cytosol | 4.2.1.40 | - | -
rxn07845: D-glucarate hydro-lyase | D-Glucarate → H2O + 2-Dehydro-3-deoxy-D-glucarate | cytosol | 4.2.1.40 | - | -
rxn03887: D-galactarate hydro-lyase | D-Mucic acid → H2O + 5-Dehydro-4-deoxy-D-glucarate | cytosol | 4.2.1.42 | - | -
rxn07486 | L-Ascorbate + H+ + Protein N-pros-phosphohistidine → Protein histidine + L-Ascorbate 6-phosphate | cytosol | 2.7.1.69 | - | -
rxn07489 | H2O + L-Galactose 1-phosphate → Phosphate + H+ + L-Galactose | cytosol | 3.1.3.- | - | -